Path2Models BMID000000141385: Zeatin biosynthesis
Organism: Campylobacter fetus subsp. fetus (strain 82-40)
1 reaction and 1 gene.
The model assigns no subsystems; reactions are grouped by the KEGG pathway of their KEGG reaction, so a group may be only a fragment of its pathway. Arrows are two-way because the pipeline did not curate directions.

1. delta2-isopentenyl-diphosphate:tRNA isopentenyltransferase, EC 2.5.1.75, 2.5.1.8
   Dimethylallyl diphosphate + polynucleotide ⇌ diphosphate(3-) + tRNA containing 6-isopentenyladenosine  (intracellular)
   Genes: CFF8240_0216
   KEGG R01122